De Novo Triacylglycerol Biosynthesis TG(18:1(11Z)/20:4(8Z,11Z,14Z,17Z)/18:3(6Z,9Z,12Z)) (PW137432)

Organism: Mus musculus
Category: Metabolic
Propagated by homology from PW022947

Summary
A triglyceride (TG, triacylglycerol, TAG, or triacylglyceride) is an ester derived from glycerol and three fatty acids. Triglycerides are the main constituents of body fat in humans and other animals, as well as vegetable fat. They are also present in the blood to enable the bidirectional transference of adipose fat and blood glucose from the liver, and are a major component of human skin oils. (Wikipedia) De novo biosynthesis of triglycerides is also known as the phosphatidic acid pathway, and it is mainly associated with the liver and adipose tissue. All membrane-localized enzymes are coloured dark green in the image. First, dihydroxyacetone phosphate (or glycerone phosphate) from glycolysis is used by the cytosolic enzyme glycerol-3-phosphate dehydrogenase [NAD(+)] to synthesize sn-glycerol 3-phosphate. Second, the mitochondrial outer membrane enzyme glycerol-3-phosphate acyltransferase esterifies an acyl-group to the sn-1 position of sn-glycerol 3-phosphate to form 1-acyl-sn-glycerol 3-phosphate (lysophosphatidic acid or LPA). The next three steps are localized to the endoplasmic reticulum membrane. The enzyme 1-acyl-sn-glycerol-3-phosphate acyltransferase converts LPA into phosphatidic acid (1,2-diacyl-sn-glycerol 3-phosphate) by esterifying an acyl-group to the sn-2 position of the glycerol backbone. Next, magnesium-dependent phosphatidate phosphatase catalyzes the conversion of phosphatidic acid into diacylglycerol. Last, the enzyme diacylglycerol O-acyltransferase synthesizes triacylglycerol from diacylglycerol and a fatty acyl-CoA.

Proteins
Glycerol-3-phosphate dehydrogenase [NAD(+)], cytoplasmic (Gpd1, P13707); Glycerol-3-phosphate dehydrogenase [NAD(+)], cytoplasmic (Gpd1, Q5DTS5); Glycerol-3-phosphate acyltransferase; 1-acyl-sn-glycerol-3-phosphate acyltransferase

Genes in the diagram
Gpam, Agpat1, Lpin1, Dgat1

Metabolites
cis-Vaccenoyl-CoA; Coenzyme A; DG(18:1(11Z)/20:4(8Z,11Z,14Z,17Z)/0:0); Dihydroxyacetone phosphate; Eicosatetraenoyl-CoA; Glycerol 3-phosphate; Hydrogen Ion; LysoPA(18:1(11Z)/0:0); NAD; NADH; PA(18:1(11Z)/20:4(8Z,11Z,14Z,17Z)); Phosphate; TG(18:1(11Z)/20:4(8Z,11Z,14Z,17Z)/18:3(6Z,9Z,12Z)); Water; γ-Linolenoyl-CoA

Reactions among these elements
1. Dihydroxyacetone phosphate + NADH => Glycerol 3-phosphate + NAD; catalysed by Glycerol-3-phosphate dehydrogenase [NAD(+)], cytoplasmic (Gpd1)
2. cis-Vaccenoyl-CoA + Glycerol 3-phosphate => Coenzyme A + LysoPA(18:1(11Z)/0:0); catalysed by Glycerol-3-phosphate acyltransferase (Gpam), glycerol-3-phosphate acyltransferase
3. LysoPA(18:1(11Z)/0:0) + Eicosatetraenoyl-CoA => Coenzyme A + PA(18:1(11Z)/20:4(8Z,11Z,14Z,17Z)); catalysed by 1-Acyl-sn-glycerol-3-phosphate acyltransferase (Agpat2)
4. PA(18:1(11Z)/20:4(8Z,11Z,14Z,17Z)) + Water => DG(18:1(11Z)/20:4(8Z,11Z,14Z,17Z)/0:0) + Phosphate; catalysed by Phosphatidate phosphatase (Lpin1)
5. DG(18:1(11Z)/20:4(8Z,11Z,14Z,17Z)/0:0) + γ-Linolenoyl-CoA => TG(18:1(11Z)/20:4(8Z,11Z,14Z,17Z)/18:3(6Z,9Z,12Z)) + Coenzyme A; catalysed by Diacylglycerol O-acyltransferase